Biosynthesis of secondary metabolites - Oceanithermus profundus (part 1 of 2)
KEGG pathway opr01110
Organism: Oceanithermus profundus (Prokaryotes > Bacteria > Deinococcota > Oceanithermus)
Derived from the reference map by orthology, which does not show that the pathway is active here.
Class: Pathway map

Valine/isoleucine biosynthesis, pyruvate => valine / 2-oxobutanoate => isoleucine (module M00019, complete in this genome)
Step 1: Pyruvate <=> (S)-2-Acetolactate. (S)-2-Acetolactate + CO2 <=> 2 Pyruvate (R00226, EC 2.2.1.6). Catalysed by acetolactate synthase I/II/III large subunit: Ocepr_0801; acetolactate synthase I/III small subunit: Ocepr_0802.
Step 2: (S)-2-Acetolactate <=> 3-Hydroxy-3-methyl-2-oxobutanoic acid (R05071, EC 1.1.1.86). Catalysed by ketol-acid reductoisomerase: Ocepr_0803.
Step 3: 3-Hydroxy-3-methyl-2-oxobutanoic acid <=> (R)-2,3-Dihydroxy-3-methylbutanoate. (R)-2,3-Dihydroxy-3-methylbutanoate + NADP+ <=> 3-Hydroxy-3-methyl-2-oxobutanoic acid + NADPH + H+ (R04440, EC 1.1.1.86). Catalysed by ketol-acid reductoisomerase: Ocepr_0803.
Alternative to steps 2-3: (S)-2-Acetolactate => (R)-2,3-Dihydroxy-3-methylbutanoate. (R)-2,3-Dihydroxy-3-methylbutanoate + NADP+ <=> (S)-2-Acetolactate + NADPH + H+ (R04439, EC 1.1.1.86). Catalysed by ketol-acid reductoisomerase: Ocepr_0803.
Step 4: (R)-2,3-Dihydroxy-3-methylbutanoate <=> 3-Methyl-2-oxobutanoic acid. (R)-2,3-Dihydroxy-3-methylbutanoate <=> 3-Methyl-2-oxobutanoic acid + H2O (R04441, EC 4.2.1.9). Catalysed by dihydroxy-acid dehydratase: Ocepr_0795.
Step 5: 3-Methyl-2-oxobutanoic acid <=> L-Valine. L-Valine + 2-Oxoglutarate <=> 3-Methyl-2-oxobutanoic acid + L-Glutamate (R01214, EC 2.6.1.42). Catalysed by branched-chain amino acid aminotransferase: Ocepr_1966.
Step 6: New starting compound: 2-Oxobutanoate <=> (S)-2-Aceto-2-hydroxybutanoate. Pyruvate + 2-Oxobutanoate <=> (S)-2-Aceto-2-hydroxybutanoate + CO2 (R08648, EC 2.2.1.6). Catalysed by acetolactate synthase I/II/III large subunit: Ocepr_0801; acetolactate synthase I/III small subunit: Ocepr_0802.
Step 7: (S)-2-Aceto-2-hydroxybutanoate <=> (R)-3-Hydroxy-3-methyl-2-oxopentanoate (R05069, EC 1.1.1.86). Catalysed by ketol-acid reductoisomerase: Ocepr_0803.
Step 8: (R)-3-Hydroxy-3-methyl-2-oxopentanoate <=> (R)-2,3-Dihydroxy-3-methylpentanoate. (R)-2,3-Dihydroxy-3-methylpentanoate + NADP+ <=> (R)-3-Hydroxy-3-methyl-2-oxopentanoate + NADPH + H+ (R05068, EC 1.1.1.86). Catalysed by ketol-acid reductoisomerase: Ocepr_0803.
Step 9: (R)-2,3-Dihydroxy-3-methylpentanoate <=> (S)-3-Methyl-2-oxopentanoic acid. (R)-2,3-Dihydroxy-3-methylpentanoate <=> (S)-3-Methyl-2-oxopentanoic acid + H2O (R05070, EC 4.2.1.9). Catalysed by dihydroxy-acid dehydratase: Ocepr_0795.
Step 10: (S)-3-Methyl-2-oxopentanoic acid <=> L-Isoleucine. L-Isoleucine + 2-Oxoglutarate <=> (S)-3-Methyl-2-oxopentanoic acid + L-Glutamate (R02199, EC 2.6.1.42). Catalysed by branched-chain amino acid aminotransferase: Ocepr_1966.

Histidine biosynthesis, PRPP => histidine (module M00026, complete in this genome)
Step 1: 5-Phospho-alpha-D-ribose 1-diphosphate <=> 1-(5-Phospho-D-ribosyl)-ATP. 1-(5-Phospho-D-ribosyl)-ATP + Diphosphate <=> ATP + 5-Phospho-alpha-D-ribose 1-diphosphate (R01071, EC 2.4.2.17). Catalysed by ATP phosphoribosyltransferase: Ocepr_0375; ATP phosphoribosyltransferase regulatory subunit: Ocepr_0374.
Step 2: 1-(5-Phospho-D-ribosyl)-ATP <=> Phosphoribosyl-AMP. 1-(5-Phospho-D-ribosyl)-ATP + H2O <=> Phosphoribosyl-AMP + Diphosphate (R04035, EC 3.6.1.31). Catalysed by phosphoribosyl-AMP cyclohydrolase / phosphoribosyl-ATP pyrophosphohydrolase: phosphoribosyl-AMP cyclohydrolase (Ocepr_1300).
Step 3: Phosphoribosyl-AMP <=> 5-(5-Phospho-D-ribosylaminoformimino)-1-(5-phosphoribosyl)-imidazole-4-carboxamide. Phosphoribosyl-AMP + H2O <=> 5-(5-Phospho-D-ribosylaminoformimino)-1-(5-phosphoribosyl)-imidazole-4-carboxamide (R04037, EC 3.5.4.19). Catalysed by phosphoribosyl-AMP cyclohydrolase / phosphoribosyl-ATP pyrophosphohydrolase: phosphoribosyl-AMP cyclohydrolase.
Step 4: 5-(5-Phospho-D-ribosylaminoformimino)-1-(5-phosphoribosyl)-imidazole-4-carboxamide <=> N-(5'-Phospho-D-1'-ribulosylformimino)-5-amino-1-(5''-phospho-D-ribosyl)-4-imidazolecarboxamide (R04640, EC 5.3.1.16). Catalysed by phosphoribosyl isomerase A: Ocepr_1357.
Step 5: N-(5'-Phospho-D-1'-ribulosylformimino)-5-amino-1-(5''-phospho-D-ribosyl)-4-imidazolecarboxamide <=> D-erythro-1-(Imidazol-4-yl)glycerol 3-phosphate. N-(5'-Phospho-D-1'-ribulosylformimino)-5-amino-1-(5''-phospho-D-ribosyl)-4-imidazolecarboxamide + L-Glutamine <=> D-erythro-1-(Imidazol-4-yl)glycerol 3-phosphate + 1-(5'-Phosphoribosyl)-5-amino-4-imidazolecarboxamide + L-Glutamate (R04558, EC 4.3.2.10). Catalysed by imidazole glycerol-phosphate synthase subunit HisF: Ocepr_1299; imidazole glycerol-phosphate synthase subunit HisH: Ocepr_0580.
Step 6: D-erythro-1-(Imidazol-4-yl)glycerol 3-phosphate <=> 3-(Imidazol-4-yl)-2-oxopropyl phosphate. D-erythro-1-(Imidazol-4-yl)glycerol 3-phosphate <=> 3-(Imidazol-4-yl)-2-oxopropyl phosphate + H2O (R03457, EC 4.2.1.19). Catalysed by imidazoleglycerol-phosphate dehydratase: Ocepr_0579.
Step 7: 3-(Imidazol-4-yl)-2-oxopropyl phosphate <=> L-Histidinol phosphate. L-Histidinol phosphate + 2-Oxoglutarate <=> 3-(Imidazol-4-yl)-2-oxopropyl phosphate + L-Glutamate (R03243, EC 2.6.1.9). Catalysed by histidinol-phosphate aminotransferase: Ocepr_0401, Ocepr_0578.
Step 8: L-Histidinol phosphate <=> L-Histidinol. L-Histidinol phosphate + H2O <=> L-Histidinol + Orthophosphate (R03013, EC 3.1.3.15). Catalysed by histidinol-phosphatase (PHP family): Ocepr_0022.
Step 9: L-Histidinol <=> L-Histidinal. L-Histidinol + NAD+ <=> L-Histidinal + NADH + H+ (R03012, EC 1.1.1.23). Catalysed by histidinol dehydrogenase: Ocepr_0752.
Step 10: L-Histidinal <=> L-Histidine. L-Histidinal + H2O + NAD+ <=> L-Histidine + NADH + H+ (R01163, EC 1.1.1.23). Catalysed by histidinol dehydrogenase: Ocepr_0752.

Riboflavin biosynthesis, plants and bacteria, GTP => riboflavin/FMN/FAD (module M00125, complete in this genome)
Step 1: GTP <=> 2,5-Diamino-6-(5-phospho-D-ribosylamino)pyrimidin-4(3H)-one. GTP + 4 H2O <=> Formate + 2,5-Diamino-6-(5-phospho-D-ribosylamino)pyrimidin-4(3H)-one + 2 Orthophosphate (R00425, EC 3.5.4.25). Catalysed by 3,4-dihydroxy 2-butanone 4-phosphate synthase / GTP cyclohydrolase II: GTP cyclohydrolase II (Ocepr_1717).
Step 2: 2,5-Diamino-6-(5-phospho-D-ribosylamino)pyrimidin-4(3H)-one <=> 5-Amino-6-(5'-phosphoribosylamino)uracil. 2,5-Diamino-6-(5-phospho-D-ribosylamino)pyrimidin-4(3H)-one + H2O <=> 5-Amino-6-(5'-phosphoribosylamino)uracil + Ammonia (R03459, EC 3.5.4.26). Catalysed by diaminohydroxyphosphoribosylaminopyrimidine deaminase / 5-amino-6-(5-phosphoribosylamino)uracil reductase: Ocepr_1719.
Step 3: 5-Amino-6-(5'-phosphoribosylamino)uracil <=> 5-Amino-6-(5'-phospho-D-ribitylamino)uracil. 5-Amino-6-(5'-phospho-D-ribitylamino)uracil + NADP+ <=> 5-Amino-6-(5'-phosphoribosylamino)uracil + NADPH + H+ (R03458, EC 1.1.1.193). Catalysed by diaminohydroxyphosphoribosylaminopyrimidine deaminase / 5-amino-6-(5-phosphoribosylamino)uracil reductase: Ocepr_1719.
Step 4: 5-Amino-6-(5'-phospho-D-ribitylamino)uracil <=> 5-Amino-6-(1-D-ribitylamino)uracil. 5-Amino-6-(5'-phospho-D-ribitylamino)uracil + H2O <=> 5-Amino-6-(1-D-ribitylamino)uracil + Orthophosphate (R07280, EC 3.1.3.104). Catalysed by FMN hydrolase / 5-amino-6-(5-phospho-D-ribitylamino)uracil phosphatase: Ocepr_0378.
Step 5: New starting compound: D-Ribulose 5-phosphate <=> L-3,4-Dihydroxybutan-2-one 4-phosphate. D-Ribulose 5-phosphate <=> L-3,4-Dihydroxybutan-2-one 4-phosphate + Formate (R07281, EC 4.1.99.12). Catalysed by 3,4-dihydroxy 2-butanone 4-phosphate synthase / GTP cyclohydrolase II: GTP cyclohydrolase II.
Step 6: 5-Amino-6-(1-D-ribitylamino)uracil + L-3,4-Dihydroxybutan-2-one 4-phosphate <=> 6,7-Dimethyl-8-(D-ribityl)lumazine. 5-Amino-6-(1-D-ribitylamino)uracil + L-3,4-Dihydroxybutan-2-one 4-phosphate <=> 6,7-Dimethyl-8-(D-ribityl)lumazine + 2 H2O + Orthophosphate (R04457, EC 2.5.1.78). Catalysed by 6,7-dimethyl-8-ribityllumazine synthase: Ocepr_1716.
Step 7: 6,7-Dimethyl-8-(D-ribityl)lumazine <=> Riboflavin. 2 6,7-Dimethyl-8-(D-ribityl)lumazine <=> Riboflavin + 5-Amino-6-(1-D-ribitylamino)uracil (R00066, EC 2.5.1.9). Catalysed by riboflavin synthase: Ocepr_1718.
Step 8: Riboflavin <=> FMN. ATP + Riboflavin <=> ADP + FMN (R00549, EC 2.7.1.26). Catalysed by riboflavin kinase / FMN adenylyltransferase: FMN adenylyltransferase (Ocepr_1006).
Step 9: FMN <=> FAD. ATP + FMN <=> Diphosphate + FAD (R00161, EC 2.7.7.2). Catalysed by riboflavin kinase / FMN adenylyltransferase: FMN adenylyltransferase.

Tryptophan biosynthesis, chorismate => tryptophan (module M00023, complete in this genome)
Step 1: Chorismate <=> Anthranilate. Chorismate + Ammonia <=> Anthranilate + Pyruvate + H2O (R00985, EC 4.1.3.27). Catalysed by anthranilate synthase component I: Ocepr_2021; anthranilate synthase component II: Ocepr_2023. Alternatively: Chorismate + L-Glutamine <=> Anthranilate + Pyruvate + L-Glutamate (R00986, EC 4.1.3.27). Catalysed by anthranilate synthase component I: Ocepr_2021; anthranilate synthase component II: Ocepr_2023.
Step 2: Anthranilate <=> N-(5-Phospho-D-ribosyl)anthranilate. N-(5-Phospho-D-ribosyl)anthranilate + Diphosphate <=> Anthranilate + 5-Phospho-alpha-D-ribose 1-diphosphate (R01073, EC 2.4.2.18). Catalysed by anthranilate phosphoribosyltransferase: Ocepr_2024.
Step 3: N-(5-Phospho-D-ribosyl)anthranilate <=> 1-(2-Carboxyphenylamino)-1-deoxy-D-ribulose 5-phosphate (R03509, EC 5.3.1.24). Catalysed by phosphoribosylanthranilate isomerase: Ocepr_2198; phosphoribosyl isomerase A: Ocepr_1357.
Step 4: 1-(2-Carboxyphenylamino)-1-deoxy-D-ribulose 5-phosphate <=> Indoleglycerol phosphate. 1-(2-Carboxyphenylamino)-1-deoxy-D-ribulose 5-phosphate <=> Indoleglycerol phosphate + CO2 + H2O (R03508, EC 4.1.1.48). Catalysed by indole-3-glycerol phosphate synthase: Ocepr_1217.
Step 5: Indoleglycerol phosphate <=> L-Tryptophan. L-Serine + Indoleglycerol phosphate <=> L-Tryptophan + D-Glyceraldehyde 3-phosphate + H2O (R02722, EC 4.2.1.20). Catalysed by tryptophan synthase alpha chain: Ocepr_1104; tryptophan synthase beta chain: Ocepr_1103.

Threonine biosynthesis, aspartate => homoserine => threonine (module M00018, complete in this genome)
Step 1: L-Aspartate <=> 4-Phospho-L-aspartate. ATP + L-Aspartate <=> ADP + 4-Phospho-L-aspartate (R00480, EC 2.7.2.4). Catalysed by aspartate kinase: Ocepr_1316.
Step 2: 4-Phospho-L-aspartate <=> L-Aspartate 4-semialdehyde. L-Aspartate 4-semialdehyde + Orthophosphate + NADP+ <=> 4-Phospho-L-aspartate + NADPH + H+ (R02291, EC 1.2.1.11). Catalysed by aspartate-semialdehyde dehydrogenase: Ocepr_1018.
Step 3: L-Aspartate 4-semialdehyde <=> L-Homoserine. L-Homoserine + NAD+ <=> L-Aspartate 4-semialdehyde + NADH + H+ (R01773, EC 1.1.1.3). Catalysed by homoserine dehydrogenase: Ocepr_1317. Alternatively: L-Homoserine + NADP+ <=> L-Aspartate 4-semialdehyde + NADPH + H+ (R01775, EC 1.1.1.3). Catalysed by homoserine dehydrogenase: Ocepr_1317.
Step 4: L-Homoserine <=> O-Phospho-L-homoserine. ATP + L-Homoserine <=> ADP + O-Phospho-L-homoserine (R01771, EC 2.7.1.39). Catalysed by homoserine kinase: Ocepr_1493.
Step 5: O-Phospho-L-homoserine <=> L-Threonine. O-Phospho-L-homoserine + H2O <=> L-Threonine + Orthophosphate (R01466, EC 4.2.3.1). Catalysed by threonine synthase: Ocepr_1318.

Pantothenate biosynthesis, valine/L-aspartate => pantothenate (module M00119, complete in this genome)
Step 1: L-Valine <=> 3-Methyl-2-oxobutanoic acid. Reaction R01214 (Ocepr_1966), as in step 5 of module M00019.
Step 2: 3-Methyl-2-oxobutanoic acid <=> 2-Dehydropantoate. 5,10-Methylenetetrahydrofolate + 3-Methyl-2-oxobutanoic acid + H2O <=> Tetrahydrofolate + 2-Dehydropantoate (R01226, EC 2.1.2.11). Catalysed by 3-methyl-2-oxobutanoate hydroxymethyltransferase: Ocepr_0677.
Step 3: 2-Dehydropantoate <=> (R)-Pantoate. (R)-Pantoate + NADP+ <=> 2-Dehydropantoate + NADPH + H+ (R02472, EC 1.1.1.169). Catalysed by 2-dehydropantoate 2-reductase: Ocepr_0678.
Step 4: New starting compound: L-Aspartate <=> beta-Alanine. L-Aspartate <=> beta-Alanine + CO2 (R00489, EC 4.1.1.11). Catalysed by aspartate 1-decarboxylase: Ocepr_1248.
Step 5: (R)-Pantoate + beta-Alanine <=> Pantothenate. ATP + (R)-Pantoate + beta-Alanine <=> AMP + Diphosphate + Pantothenate (R02473, EC 6.3.2.1). Catalysed by pantoate--beta-alanine ligase: Ocepr_0452.

Leucine biosynthesis, 2-oxoisovalerate => 2-oxoisocaproate (module M00432, complete in this genome)
Step 1: 3-Methyl-2-oxobutanoic acid + Acetyl-CoA <=> alpha-Isopropylmalate. alpha-Isopropylmalate + CoA <=> Acetyl-CoA + 3-Methyl-2-oxobutanoic acid + H2O (R01213, EC 2.3.3.13). Catalysed by 2-isopropylmalate synthase: Ocepr_0804, Ocepr_0806, Ocepr_0867.
Step 2: alpha-Isopropylmalate <=> (2R,3S)-3-Isopropylmalate. alpha-Isopropylmalate <=> 2-Isopropylmaleate + H2O (R03968, EC 4.2.1.33). Catalysed by 3-isopropylmalate/(R)-2-methylmalate dehydratase large subunit: Ocepr_0799; 3-isopropylmalate/(R)-2-methylmalate dehydratase small subunit: Ocepr_0798. Then: (2R,3S)-3-Isopropylmalate <=> 2-Isopropylmaleate + H2O (R04001, EC 4.2.1.33). Catalysed by 3-isopropylmalate/(R)-2-methylmalate dehydratase large subunit: Ocepr_0799; 3-isopropylmalate/(R)-2-methylmalate dehydratase small subunit: Ocepr_0798.
Step 3: (2R,3S)-3-Isopropylmalate => 4-Methyl-2-oxopentanoate. (2R,3S)-3-Isopropylmalate + NAD+ <=> (2S)-2-Isopropyl-3-oxosuccinate + NADH + H+ (R04426, EC 1.1.1.85). Catalysed by 3-isopropylmalate dehydrogenase: Ocepr_0797. Then: 4-Methyl-2-oxopentanoate + CO2 <=> (2S)-2-Isopropyl-3-oxosuccinate (R01652). Non-enzymatic.

Cysteine biosynthesis, serine => cysteine (module M00021, complete in this genome)
Step 1: L-Serine <=> O-Acetyl-L-serine. L-Serine + Acetyl-CoA <=> O-Acetyl-L-serine + CoA (R00586, EC 2.3.1.30). Catalysed by serine O-acetyltransferase: Ocepr_2001.
Step 2: O-Acetyl-L-serine + Hydrogen sulfide <=> L-Cysteine. O-Acetyl-L-serine + Hydrogen sulfide <=> L-Cysteine + Acetate (R00897, EC 2.5.1.47). Catalysed by cysteine synthase: Ocepr_0600.

Heme biosynthesis, plants and bacteria, glutamate => heme (module M00121, partly present)
Step 1: L-Glutamate <=> L-Glutamyl-tRNA(Glu). tRNA(Glu) + L-Glutamate + ATP <=> L-Glutamyl-tRNA(Glu) + Diphosphate + AMP (R05578, EC 6.1.1.17). Catalysed by glutamyl-tRNA synthetase: Ocepr_0759.
Step 2: L-Glutamyl-tRNA(Glu) <=> (S)-4-Amino-5-oxopentanoate. L-Glutamyl-tRNA(Glu) + NADPH + H+ <=> (S)-4-Amino-5-oxopentanoate + tRNA(Glu) + NADP+ (R04109, EC 1.2.1.70). Catalysed by glutamyl-tRNA reductase: Ocepr_1588.
Step 3: (S)-4-Amino-5-oxopentanoate <=> 5-Aminolevulinate. 5-Aminolevulinate <=> (S)-4-Amino-5-oxopentanoate (R02272, EC 5.4.3.8). Catalysed by glutamate-1-semialdehyde 2,1-aminomutase: Ocepr_0939.
Step 4: 5-Aminolevulinate <=> Porphobilinogen. 2 5-Aminolevulinate <=> Porphobilinogen + 2 H2O (R00036, EC 4.2.1.24). Catalysed by porphobilinogen synthase: Ocepr_1377.
Step 5: Porphobilinogen <=> Hydroxymethylbilane. 4 Porphobilinogen + H2O <=> Hydroxymethylbilane + 4 Ammonia (R00084, EC 2.5.1.61). Catalysed by hydroxymethylbilane synthase: Ocepr_1876.
Step 6: Hydroxymethylbilane <=> Uroporphyrinogen III. Hydroxymethylbilane <=> Uroporphyrinogen III + H2O (R03165, EC 4.2.1.75). Catalysed by uroporphyrinogen-III synthase: Ocepr_1589.
Step 7: Uroporphyrinogen III <=> Coproporphyrinogen III. Uroporphyrinogen III <=> Coproporphyrinogen III + 4 CO2 (R03197, EC 4.1.1.37). Catalysed by uroporphyrinogen decarboxylase: Ocepr_1051.
Step 8: Coproporphyrinogen III <=> Protoporphyrinogen IX. Reaction R03220 or R06895. No gene is listed for this step.
Step 9: Protoporphyrinogen IX <=> Protoporphyrin. Protoporphyrinogen IX + 3 Oxygen <=> Protoporphyrin + 3 Hydrogen peroxide (R03222, EC 1.3.3.4). Catalysed by protoporphyrinogen/coproporphyrinogen III oxidase: Ocepr_1049.
Step 10: Protoporphyrin <=> Heme. Protoporphyrin + Fe2+ <=> Heme + 2 H+ (R00310, EC 4.98.1.1). Catalysed by protoporphyrin/coproporphyrin ferrochelatase: Ocepr_1050.

C5 isoprenoid biosynthesis, non-mevalonate pathway (module M00096, partly present)
Step 1: D-Glyceraldehyde 3-phosphate + Pyruvate <=> 1-Deoxy-D-xylulose 5-phosphate. Pyruvate + D-Glyceraldehyde 3-phosphate <=> 1-Deoxy-D-xylulose 5-phosphate + CO2 (R05636, EC 2.2.1.7). Catalysed by 1-deoxy-D-xylulose-5-phosphate synthase: Ocepr_1962.
Step 2: 1-Deoxy-D-xylulose 5-phosphate <=> 2-C-Methyl-D-erythritol 4-phosphate. 2-C-Methyl-D-erythritol 4-phosphate + NADP+ <=> 1-Deoxy-D-xylulose 5-phosphate + NADPH + H+ (R05688, EC 1.1.1.267). Catalysed by 1-deoxy-D-xylulose-5-phosphate reductoisomerase: Ocepr_1090.
Step 3: 2-C-Methyl-D-erythritol 4-phosphate <=> 4-(Cytidine 5'-diphospho)-2-C-methyl-D-erythritol. 2-C-Methyl-D-erythritol 4-phosphate + CTP <=> 4-(Cytidine 5'-diphospho)-2-C-methyl-D-erythritol + Diphosphate (R05633, EC 2.7.7.60). Catalysed by 2-C-methyl-D-erythritol 4-phosphate cytidylyltransferase: Ocepr_0362.
Step 4: 4-(Cytidine 5'-diphospho)-2-C-methyl-D-erythritol <=> 2-Phospho-4-(cytidine 5'-diphospho)-2-C-methyl-D-erythritol. 4-(Cytidine 5'-diphospho)-2-C-methyl-D-erythritol + ATP <=> 2-Phospho-4-(cytidine 5'-diphospho)-2-C-methyl-D-erythritol + ADP (R05634, EC 2.7.1.148). Catalysed by 4-diphosphocytidyl-2-C-methyl-D-erythritol kinase: Ocepr_1957.
Step 5: 2-Phospho-4-(cytidine 5'-diphospho)-2-C-methyl-D-erythritol <=> 2-C-Methyl-D-erythritol 2,4-cyclodiphosphate. 2-Phospho-4-(cytidine 5'-diphospho)-2-C-methyl-D-erythritol <=> 2-C-Methyl-D-erythritol 2,4-cyclodiphosphate + CMP (R05637, EC 4.6.1.12). Catalysed by 2-C-methyl-D-erythritol 2,4-cyclodiphosphate synthase: Ocepr_0009.
Step 6: 2-C-Methyl-D-erythritol 2,4-cyclodiphosphate <=> 1-Hydroxy-2-methyl-2-butenyl 4-diphosphate. 2-C-Methyl-D-erythritol 2,4-cyclodiphosphate + 2 Reduced ferredoxin <=> 1-Hydroxy-2-methyl-2-butenyl 4-diphosphate + H2O + 2 Oxidized ferredoxin (R08689, EC 1.17.7.1). Catalysed by (E)-4-hydroxy-3-methylbut-2-enyl-diphosphate synthase: Ocepr_1547. Alternatively: 1-Hydroxy-2-methyl-2-butenyl 4-diphosphate + H2O + Oxidized flavodoxin <=> 2-C-Methyl-D-erythritol 2,4-cyclodiphosphate + Reduced flavodoxin (R10859, EC 1.17.7.3). Catalysed by (E)-4-hydroxy-3-methylbut-2-enyl-diphosphate synthase: Ocepr_1547.
Step 7: 1-Hydroxy-2-methyl-2-butenyl 4-diphosphate <=> Isopentenyl diphosphate. 1-Hydroxy-2-methyl-2-butenyl 4-diphosphate + 2 Reduced ferredoxin + 2 H+ <=> Isopentenyl diphosphate + 2 Oxidized ferredoxin + H2O (R05884, EC 1.17.7.4). Catalysed by 4-hydroxy-3-methylbut-2-en-1-yl diphosphate reductase: Ocepr_0064.
Step 8: Isopentenyl diphosphate <=> Dimethylallyl diphosphate. Reaction R01123. No gene is listed for this step.

Shikimate pathway, phosphoenolpyruvate + erythrose-4P => chorismate (module M00022, partly present)
Step 1: Phosphoenolpyruvate + D-Erythrose 4-phosphate <=> 2-Dehydro-3-deoxy-D-arabino-heptonate 7-phosphate. Phosphoenolpyruvate + D-Erythrose 4-phosphate + H2O <=> 2-Dehydro-3-deoxy-D-arabino-heptonate 7-phosphate + Orthophosphate (R01826, EC 2.5.1.54). Catalysed by 3-deoxy-7-phosphoheptulonate synthase: Ocepr_1189; 3-deoxy-7-phosphoheptulonate synthase / chorismate mutase: chorismate mutase (Ocepr_2204).
Step 2: 2-Dehydro-3-deoxy-D-arabino-heptonate 7-phosphate <=> 3-Dehydroquinate. 2-Dehydro-3-deoxy-D-arabino-heptonate 7-phosphate <=> 3-Dehydroquinate + Orthophosphate (R03083, EC 4.2.3.4). Catalysed by 3-dehydroquinate synthase: Ocepr_1395.
Step 3: 3-Dehydroquinate <=> 3-Dehydroshikimate. 3-Dehydroquinate <=> 3-Dehydroshikimate + H2O (R03084, EC 4.2.1.10). Catalysed by 3-dehydroquinate dehydratase II: Ocepr_1396.
Step 4: 3-Dehydroshikimate <=> Shikimate. Reaction R02413. No gene is listed for this step.
Step 5: Shikimate <=> Shikimate 3-phosphate. ATP + Shikimate <=> ADP + Shikimate 3-phosphate (R02412, EC 2.7.1.71). Catalysed by shikimate kinase: Ocepr_1394.
Step 6: Shikimate 3-phosphate <=> 5-O-(1-Carboxyvinyl)-3-phosphoshikimate. Phosphoenolpyruvate + Shikimate 3-phosphate <=> Orthophosphate + 5-O-(1-Carboxyvinyl)-3-phosphoshikimate (R03460, EC 2.5.1.19). Catalysed by 3-phosphoshikimate 1-carboxyvinyltransferase: Ocepr_1763.
Step 7: 5-O-(1-Carboxyvinyl)-3-phosphoshikimate <=> Chorismate. 5-O-(1-Carboxyvinyl)-3-phosphoshikimate <=> Chorismate + Orthophosphate (R01714, EC 4.2.3.5). Catalysed by chorismate synthase: Ocepr_1393.

Lysine biosynthesis, DAP aminotransferase pathway, aspartate => lysine (module M00527, partly present)
Step 1: L-Aspartate <=> 4-Phospho-L-aspartate. Reaction R00480 (Ocepr_1316), as in step 1 of module M00018.
Step 2: 4-Phospho-L-aspartate <=> L-Aspartate 4-semialdehyde. Reaction R02291 (Ocepr_1018), as in step 2 of module M00018.
Step 3: L-Aspartate 4-semialdehyde <=> (2S,4S)-4-Hydroxy-2,3,4,5-tetrahydrodipicolinate. Reaction R10147. No gene is listed for this step.
Step 4: (2S,4S)-4-Hydroxy-2,3,4,5-tetrahydrodipicolinate <=> 2,3,4,5-Tetrahydrodipicolinate. 2,3,4,5-Tetrahydrodipicolinate + NAD+ + H2O <=> (2S,4S)-4-Hydroxy-2,3,4,5-tetrahydrodipicolinate + NADH + H+ (R04198, EC 1.17.1.8). Catalysed by 4-hydroxy-tetrahydrodipicolinate reductase: Ocepr_2342. Alternatively: 2,3,4,5-Tetrahydrodipicolinate + NADP+ + H2O <=> (2S,4S)-4-Hydroxy-2,3,4,5-tetrahydrodipicolinate + NADPH + H+ (R04199, EC 1.17.1.8). Catalysed by 4-hydroxy-tetrahydrodipicolinate reductase: Ocepr_2342.
Step 5: 2,3,4,5-Tetrahydrodipicolinate <=> LL-2,6-Diaminoheptanedioate. Reaction R07613. No gene is listed for this step.
Step 6: LL-2,6-Diaminoheptanedioate <=> meso-2,6-Diaminoheptanedioate. Reaction R02735. No gene is listed for this step.
Step 7: meso-2,6-Diaminoheptanedioate <=> L-Lysine. meso-2,6-Diaminoheptanedioate <=> L-Lysine + CO2 (R00451, EC 4.1.1.20). Catalysed by diaminopimelate decarboxylase: Ocepr_2076.

Ornithine-ammonia cycle (module M00978, partly present)
Step 1: Ammonia <=> L-Glutamine. ATP + L-Glutamate + Ammonia <=> ADP + Orthophosphate + L-Glutamine (R00253, EC 6.3.1.2). Catalysed by glutamine synthetase: Ocepr_0885, Ocepr_1976.
Step 2: L-Glutamine <=> Carbamoyl phosphate. 2 ATP + L-Glutamine + HCO3- + H2O <=> 2 ADP + Orthophosphate + L-Glutamate + Carbamoyl phosphate (R00575, EC 6.3.5.5). Catalysed by carbamoyl-phosphate synthase large subunit: Ocepr_1330; carbamoyl-phosphate synthase small subunit: Ocepr_0773.
Step 3: Carbamoyl phosphate <=> L-Citrulline. Carbamoyl phosphate + L-Ornithine <=> Orthophosphate + L-Citrulline (R01398, EC 2.1.3.3). Catalysed by ornithine carbamoyltransferase: Ocepr_1521.
Step 4: L-Citrulline <=> N-(L-Arginino)succinate. ATP + L-Citrulline + L-Aspartate <=> AMP + Diphosphate + N-(L-Arginino)succinate (R01954, EC 6.3.4.5). Catalysed by argininosuccinate synthase: Ocepr_0770.
Step 5: N-(L-Arginino)succinate <=> L-Arginine. N-(L-Arginino)succinate <=> Fumarate + L-Arginine (R01086, EC 4.3.2.1). Catalysed by argininosuccinate lyase: Ocepr_0771.
Step 6: L-Arginine <=> CO2 + Ammonia. Reaction R13308. No gene is listed for this step.

Glyoxylate cycle (module M00012, partly present)
Step 1: Acetyl-CoA + Oxaloacetate <=> Citrate. Citrate + CoA <=> Acetyl-CoA + H2O + Oxaloacetate (R00351, EC 2.3.3.1, 2.3.3.5). Catalysed by citrate synthase: Ocepr_0974.
Step 2: Citrate <=> cis-Aconitate. Citrate <=> cis-Aconitate + H2O (R01325, EC 4.2.1.3). Catalysed by aconitate hydratase: Ocepr_0909.
Step 3: cis-Aconitate <=> Isocitrate. Isocitrate <=> cis-Aconitate + H2O (R01900, EC 4.2.1.3). Catalysed by aconitate hydratase: Ocepr_0909.
Step 4: Isocitrate <=> Glyoxylate. Reaction R00479. No gene is listed for this step.
Step 5: Acetyl-CoA + Glyoxylate => (S)-Malate. Reaction R00472 or R00473 then R10612. No gene is listed for this step.
Step 6: (S)-Malate <=> Oxaloacetate. (S)-Malate + NAD+ <=> Oxaloacetate + NADH + H+ (R00342, EC 1.1.1.37). Catalysed by malate dehydrogenase: Ocepr_1164.

Phenylalanine biosynthesis, chorismate => phenylpyruvate => phenylalanine (module M00024, partly present)
Step 1: Chorismate <=> Prephenate (R01715, EC 5.4.99.5). Catalysed by chorismate mutase: Ocepr_1069; 3-deoxy-7-phosphoheptulonate synthase / chorismate mutase: chorismate mutase.
Step 2: Prephenate <=> Phenylpyruvate. Prephenate <=> Phenylpyruvate + H2O + CO2 (R01373, EC 4.2.1.51). Catalysed by prephenate dehydratase: Ocepr_1014.
Step 3: Phenylpyruvate <=> L-Phenylalanine. L-Phenylalanine + 2-Oxoglutarate <=> Phenylpyruvate + L-Glutamate (R00694, EC 2.6.1.1, 2.6.1.9). Catalysed by aspartate aminotransferase: Ocepr_2121; histidinol-phosphate aminotransferase: Ocepr_0401, Ocepr_0578.

C10-C20 isoprenoid biosynthesis, bacteria (module M00364, partly present)
Step 1: Dimethylallyl diphosphate + Isopentenyl diphosphate <=> Geranyl diphosphate. Dimethylallyl diphosphate + Isopentenyl diphosphate <=> Diphosphate + Geranyl diphosphate (R01658, EC 2.5.1.1). Catalysed by geranylgeranyl diphosphate synthase, type II: Ocepr_2237.
Step 2: Geranyl diphosphate + Isopentenyl diphosphate <=> trans,trans-Farnesyl diphosphate. Geranyl diphosphate + Isopentenyl diphosphate <=> Diphosphate + trans,trans-Farnesyl diphosphate (R02003, EC 2.5.1.10). Catalysed by geranylgeranyl diphosphate synthase, type II: Ocepr_2237.
Step 3: trans,trans-Farnesyl diphosphate + Isopentenyl diphosphate <=> Geranylgeranyl diphosphate. trans,trans-Farnesyl diphosphate + Isopentenyl diphosphate <=> Diphosphate + Geranylgeranyl diphosphate (R02061, EC 2.5.1.29). Catalysed by geranylgeranyl diphosphate synthase, type II: Ocepr_2237.

Trehalose biosynthesis, D-glucose-1P => trehalose (module M00565, partly present)
Step 1: D-Glucose 1-phosphate <=> ADP-glucose. ATP + D-Glucose 1-phosphate <=> Diphosphate + ADP-glucose (R00948, EC 2.7.7.27). Catalysed by glucose-1-phosphate adenylyltransferase: Ocepr_1744.
Step 2: ADP-glucose <=> Amylose. ADP-glucose + Amylose <=> ADP + Amylose (R02421, EC 2.4.1.21). Catalysed by starch synthase: Ocepr_0053.
Step 3: Amylose <=> Starch (R02110, EC 2.4.1.18). Catalysed by 1,4-alpha-glucan branching enzyme: Ocepr_0258.
Step 4: Starch <=> Maltodextrin. Reaction R11261. No gene is listed for this step.
Step 5: Maltodextrin <=> 1-alpha-D-[(1->4)-alpha-D-Glucosyl](n-1)-alpha-D-glucopyranoside. Reaction R01824. No gene is listed for this step.
Step 6: 1-alpha-D-[(1->4)-alpha-D-Glucosyl](n-1)-alpha-D-glucopyranoside <=> alpha,alpha-Trehalose. Reaction R11256. No gene is listed for this step.

Further reactions
3-Oxo-OPC8-CoA <=> OPC6-CoA. OPC6-CoA + Acetyl-CoA <=> CoA + 3-Oxo-OPC8-CoA (R07891, EC 2.3.1.16). Catalysed by acetyl-CoA acyltransferase: Ocepr_0934.
3-Oxo-OPC6-CoA <=> OPC4-CoA. OPC4-CoA + Acetyl-CoA <=> CoA + 3-Oxo-OPC6-CoA (R07895, EC 2.3.1.16). Catalysed by acetyl-CoA acyltransferase: Ocepr_0934.
3-Oxo-OPC4-CoA <=> (+)-7-Isojasmonic acid CoA. (+)-7-Isojasmonic acid CoA + Acetyl-CoA <=> CoA + 3-Oxo-OPC4-CoA (R07899, EC 2.3.1.16). Catalysed by acetyl-CoA acyltransferase: Ocepr_0934.
Acetyl-CoA <=> Acetoacetyl-CoA. 2 Acetyl-CoA <=> CoA + Acetoacetyl-CoA (R00238, EC 2.3.1.16, 2.3.1.9). Catalysed by acetyl-CoA C-acetyltransferase: Ocepr_0905; acetyl-CoA acyltransferase: Ocepr_0934.
trans-Anhydromevalonate 5-phosphate <=> Isopentenyl phosphate. trans-Anhydromevalonate 5-phosphate <=> Isopentenyl phosphate + CO2 (R12895, EC 4.1.1.126). Catalysed by flavin prenyltransferase: Ocepr_0361.
(1R,6R)-6-Hydroxy-2-succinylcyclohexa-2,4-diene-1-carboxylate <=> 2-Succinylbenzoate. 2-Succinylbenzoate + H2O <=> (1R,6R)-6-Hydroxy-2-succinylcyclohexa-2,4-diene-1-carboxylate (R04031, EC 4.2.1.113). Catalysed by o-succinylbenzoate synthase: Ocepr_1107.
1,4-Dihydroxy-2-naphthoyl-CoA <=> 1,4-Dihydroxy-2-naphthoate. 1,4-Dihydroxy-2-naphthoyl-CoA + H2O <=> 1,4-Dihydroxy-2-naphthoate + CoA (R07262, EC 3.1.2.28). Catalysed by 1,4-dihydroxy-2-naphthoyl-CoA hydrolase: Ocepr_1188.
D-Ribulose 1,5-bisphosphate <=> 2-Phosphoglycolate + 3-Phospho-D-glycerate. D-Ribulose 1,5-bisphosphate + Oxygen <=> 3-Phospho-D-glycerate + 2-Phosphoglycolate (R03140, EC 4.1.1.39). Catalysed by ribulose-bisphosphate carboxylase large chain: Ocepr_2186.
2-Phosphoglycolate <=> Glycolate. 2-Phosphoglycolate + H2O <=> Glycolate + Orthophosphate (R01334, EC 3.1.3.18). Catalysed by phosphoglycolate phosphatase: Ocepr_0253.
Glycolate + Oxygen <=> Glyoxylate + Hydrogen peroxide (R00475, EC 1.1.3.15). Catalysed by glycolate dehydrogenase FAD-linked subunit: Ocepr_0892; glycolate dehydrogenase iron-sulfur subunit: Ocepr_1397.
Glyoxylate + L-Glutamate <=> 2-Oxoglutarate + Glycine. Glycine + 2-Oxoglutarate <=> Glyoxylate + L-Glutamate (R00372, EC 2.6.1.-). Catalysed by 2-aminoadipate transaminase: Ocepr_1477.
Glycine <=> L-Serine. 5,10-Methylenetetrahydrofolate + Glycine + H2O <=> Tetrahydrofolate + L-Serine (R00945, EC 2.1.2.1). Catalysed by glycine hydroxymethyltransferase: Ocepr_1502.
Hydroxypyruvate <=> D-Glycerate. D-Glycerate + NAD+ <=> Hydroxypyruvate + NADH + H+ (R01388, EC 1.1.1.26). Catalysed by glyoxylate reductase: Ocepr_0858.
Glycine <=> Ammonia. Glycine + Tetrahydrofolate + NAD+ <=> 5,10-Methylenetetrahydrofolate + Ammonia + CO2 + NADH + H+ (R01221, EC 1.4.1.27). Catalysed by glycine cleavage system P protein (glycine dehydrogenase) subunit 1: Ocepr_1641; glycine cleavage system P protein (glycine dehydrogenase) subunit 2: Ocepr_1640; dihydrolipoyl dehydrogenase: Ocepr_1753; glycine cleavage system T protein (aminomethyltransferase): Ocepr_1643; glycine cleavage system H protein: Ocepr_1642.
Demethylmenaquinol <=> Menaquinol. Demethylmenaquinol + S-Adenosyl-L-methionine <=> Menaquinol + S-Adenosyl-L-homocysteine (R09736, EC 2.1.1.163). Catalysed by demethylmenaquinone methyltransferase / 2-methoxy-6-polyprenyl-1,4-benzoquinol methylase: 2-octaprenyl-6-methoxy-1 (Ocepr_0305).
4-Hydroxybenzoate + all-trans-Polyprenyl diphosphate <=> 4-Hydroxy-3-polyprenylbenzoate. all-trans-Polyprenyl diphosphate + 4-Hydroxybenzoate <=> 4-Hydroxy-3-polyprenylbenzoate + Diphosphate (R05000, EC 2.5.1.39). Catalysed by 4-hydroxybenzoate polyprenyltransferase: Ocepr_1249.
4-Hydroxy-3-polyprenylbenzoate <=> 2-Polyprenylphenol. 2-Polyprenylphenol + CO2 <=> 4-Hydroxy-3-polyprenylbenzoate (R04985, EC 4.1.1.98). Catalysed by 4-hydroxy-3-polyprenylbenzoate decarboxylase: Ocepr_1879; flavin prenyltransferase: Ocepr_0361.
2-Methoxy-6-all-trans-polyprenyl-1,4-benzoquinol <=> 5-Methoxy-2-methyl-3-(all-trans-polyprenyl)benzene-1,4-diol. S-Adenosyl-L-methionine + 2-Methoxy-6-all-trans-polyprenyl-1,4-benzoquinol <=> S-Adenosyl-L-homocysteine + 5-Methoxy-2-methyl-3-(all-trans-polyprenyl)benzene-1,4-diol (R09737, EC 2.1.1.201). Catalysed by demethylmenaquinone methyltransferase / 2-methoxy-6-polyprenyl-1,4-benzoquinol methylase: 2-octaprenyl-6-methoxy-1.
D-Fructose 6-phosphate <=> D-Mannose 6-phosphate. D-Mannose 6-phosphate <=> D-Fructose 6-phosphate (R00772, EC 5.3.1.8). Catalysed by mannose-6-phosphate isomerase: Ocepr_2170.
Anthraniloyl-CoA <=> 2-Methylquinolin-4-ol. Anthraniloyl-CoA + 2 Malonyl-CoA <=> 2-Methylquinolin-4-ol + 3 CO2 + 3 CoA (R12049, EC 2.3.1.-). Catalysed by acyl carrier protein: Ocepr_1369.
Indoleglycerol phosphate <=> Indole. Indoleglycerol phosphate <=> Indole + D-Glyceraldehyde 3-phosphate (R02340, EC 4.2.1.20). Catalysed by tryptophan synthase alpha chain: Ocepr_1104; tryptophan synthase beta chain: Ocepr_1103.
L-Methionine <=> S-Adenosyl-L-methionine. Orthophosphate + Diphosphate + S-Adenosyl-L-methionine <=> ATP + L-Methionine + H2O (R00177, EC 2.5.1.6). Catalysed by S-adenosylmethionine synthetase: Ocepr_1810.
D-Glucose 1-phosphate <=> dTDP-glucose. dTTP + D-Glucose 1-phosphate <=> Diphosphate + dTDP-glucose (R02328, EC 2.7.7.24). Catalysed by glucose-1-phosphate thymidylyltransferase: Ocepr_2159.
Fe-coproporphyrin III <=> Heme. Fe-coproporphyrin III + 2 S-Adenosyl-L-methionine <=> Heme + 2 CO2 + 2 5'-Deoxyadenosine + 2 L-Methionine (R12002, EC 1.3.98.6). Catalysed by AdoMet-dependent heme synthase: Ocepr_1451.
L-Arogenate <=> L-Phenylalanine. L-Arogenate <=> L-Phenylalanine + H2O + CO2 (R00691, EC 4.2.1.51). Catalysed by prephenate dehydratase: Ocepr_1014.
